One subsystem of P3_A7 (Mvgnu/glyclact), a genome-scale metabolic model of an organism or community that the file does not name: 4 reactions and 3 genes.
The model file names no subsystems; reactions are grouped by the subsystem or pathway that their identifiers have in BiGG, VMH, KEGG or MetaCyc, so a group may be only a fragment of its pathway.

- ATP + Deoxyadenosine => ADP + DAMP + H+ in the cytosol. Deoxyadenosine kinase (EC 2.7.1.145, 2.7.1.74, 2.7.1.76), encoded by CINDAOLP_00559 or CINDAOLP_01072. Rhea 23452, 23453; KEGG R02089; MetaNetX MNXR97079.
- ATP + Deoxyguanosine => ADP + DGMP + H+ in the cytosol. Deoxyguanosine kinase (EC 2.7.1.113, 2.7.1.145, 2.7.1.74), encoded by CINDAOLP_00559 or CINDAOLP_01072. Rhea 19201, 19202; KEGG R01967; MetaNetX MNXR97323.
- ATP + GTP + 6 H+ => AMP + PppGpp in the cytosol. GDPDPKE, encoded by CINDAOLP_00216.
- H2O + PppGpp => 8 H+ + Phosphate + Guanosine 3',5'-bis(diphosphate) in the cytosol. GDTPR, encoded by CINDAOLP_00216.

Subsystem: Purine metabolism